One subsystem of AGORA2 Escherichia coli EC4402, a genome-scale metabolic model of Escherichia coli EC4402, version 2.01: 7 reactions and 6 genes.

1. carbamate hydro-lyase, EC 4.2.1.104
   Cyanate + Water -> Carbamate  (cytosol)
   Genes: WP_000616247.1 or ECEC4402_RS02735

2. carbamate hydro-lyase, EC 4.2.1.104
   Carbamate + 2 proton <-> Carbon dioxide + Ammonium  (cytosol)
   Genes: WP_000616247.1 or ECEC4402_RS02735

3. Cyanate C-N-lyase
   Cyanate + proton + Bicarbonate <-> Carbamate + Carbon dioxide  (cytosol)
   Genes: ECEC4402_RS02735 or WP_000616247.1

4. NADH:hydroxylamine oxidoreductase
   Water + Nicotinamide adenine dinucleotide + Ammonium <-> 2 proton + Hydroxylamine + Nicotinamide adenine dinucleotide - reduced  (cytosol)
   Genes: ECEC4402_RS05830 or WP_000458817.1

5. nitric oxide dioxygenase, EC 1.14.12.17
   Nicotinamide adenine dinucleotide - reduced + 2 Nitric oxide + 2 O2 -> proton + Nicotinamide adenine dinucleotide + 2 Nitrate  (cytosol)
   Genes: 1005530.3.3278_88.peg

6. nitric oxide dioxygenase, EC 1.14.12.17
   Nicotinamide adenine dinucleotide phosphate - reduced + 2 Nitric oxide + 2 O2 -> proton + Nicotinamide adenine dinucleotide phosphate + 2 Nitrate  (cytosol)
   Genes: 1005530.3.3278_88.peg

7. Ureidoglycolate hydrolase, EC 3.5.3.19
   Water + 2 proton + (-)-Ureidoglycolate -> Carbon dioxide + glyoxylate + 2 Ammonium  (cytosol)
   Genes: ECEC4402_RS03635

Genes: WP_000616247.1, ECEC4402_RS02735, ECEC4402_RS05830, WP_000458817.1, 1005530.3.3278_88.peg, ECEC4402_RS03635

Subsystem: Nitrogen metabolism